MetaCyc:purine deoxyribonucleosides salvage in an organism or community that the file does not name
Subsystem of Model Exported from COBRA Toolbox (emilpaulitz/PCM), a genome-scale metabolic model of an organism or community that the file does not name. It holds 3 reactions and 3 genes.

reaction | equation | compartment | EC | gene rule | PMID
ATP:dAMP phosphotransferase | Adenosine 5-triphosphate + dAMP <-> Adenosine 5-diphosphate + dADP | chloroplast | 2.7.4.3 | LOC115709638 or LOC115725156 | -
ATP:dADP phosphotransferase | Adenosine 5-triphosphate + dADP -> Adenosine 5-diphosphate + dATP | chloroplast | 2.7.4.6 | LOC115710333 | -
ATP:dGDP phosphotransferase | Adenosine 5-triphosphate + H+, proton + dGDP -> Adenosine 5-diphosphate + dGTP | chloroplast | 2.7.4.6 | LOC115710333 | -